Murein Recycling in Prevotella albensis DSM 11370 JCM 12258
Subsystem of EMBL GEMs Prevotella albensis DSM 11370 JCM 12258, a genome-scale metabolic model of Prevotella albensis DSM 11370 JCM 12258. It holds 14 reactions and 12 genes.
The model file names no subsystems; reactions are grouped by the subsystem or pathway that their identifiers have in BiGG, VMH, KEGG or MetaCyc, so a group may be only a fragment of its pathway.

1. D-alanine-D-alanine dipeptidase, EC 3.4.13.22
   D-Alanyl-D-alanine + H2O -> 2 D-Alanine  (cytosol)
   Genes: WP_036889051.1

2. L-alanyl-gamma-L-glutamate peptidase, EC 3.4.13.18
   L-alanine-L-glutamate + H2O -> L-Alanine + L-Glutamate  (cytosol)
   Genes: WP_024990557.1 or WP_027452288.1

3. Murein D,D-endopeptidase (murein5px4p) (periplasm)
   H2O + Two disacharide linked murein units, pentapeptide crosslinked tetrapeptide (A2pm->D-ala) (middle of chain) -> Two linked disacharide pentapeptide and tetrapeptide murein units (uncrosslinked, middle of chain)  (periplasm)
   Genes: WP_027452300.1

4. Murein D,D-endopeptidase (murein4px4px4p) (periplasm)
   H2O + Three disacharide linked murein units (tetrapeptide crosslinked tetrapeptide (A2pm->D-ala) & tetrapeptide corsslinked tetrapeptide (A2pm->D-ala)) (middle of chain) -> Three disacharide linked murein units (tetrapeptide crosslinked tetrapeptide (A2pm->D-ala), one uncrosslinked tetrapaptide) (middle of chain)  (periplasm)
   Genes: WP_027452300.1

5. Murein lytic transglycosylase (murein4px4p4p) (periplasm)
   Three disacharide linked murein units (tetrapeptide crosslinked tetrapeptide (A2pm->D-ala), one uncrosslinked tetrapaptide) (middle of chain) -> N-Acetyl-D-glucosamine(anhydrous)N-Acetylmuramyl-tetrapeptide + Two disacharide linked murein units, tetrapeptide corsslinked tetrapeptide (A2pm->D-ala) (middle of chain)  (periplasm)
   Genes: WP_024989050.1 or WP_024989597.1

6. N-Acetyl-D-glucosamine(anhydrous)N-Acetylmuramyl-tetrapeptide amidase (periplasm)
   N-Acetyl-D-glucosamine(anhydrous)N-Acetylmuramyl-tetrapeptide + H2O -> L-alanine-D-glutamate-meso-2,6-diaminoheptanedioate-D-alanine + N-Acetyl-D-glucosamine(anhydrous)N-Acetylmuramic acid  (periplasm)
   Genes: WP_024990575.1

7. Tetrapeptide L,D-carboxypeptidase (periplasm)
   L-alanine-D-glutamate-meso-2,6-diaminoheptanedioate-D-alanine + H2O -> L-alanine-D-glutamate-meso-2,6-diaminoheptanedioate + D-Alanine  (periplasm)

8. Murein D,D-endopeptidase (murein4px4p) (periplasm)
   H2O + Two disacharide linked murein units, tetrapeptide corsslinked tetrapeptide (A2pm->D-ala) (middle of chain) -> Two linked disacharide tetrapeptide murein units (uncrosslinked, middle of chain)  (periplasm)
   Genes: WP_027452300.1

9. Murein lytic transglycosylase (murein4p4p) (periplasm)
   Two linked disacharide tetrapeptide murein units (uncrosslinked, middle of chain) -> 2 N-Acetyl-D-glucosamine(anhydrous)N-Acetylmuramyl-tetrapeptide  (periplasm)
   Genes: WP_024989050.1 or WP_024989597.1

10. Murein L,D-endopeptidase (murein3px3p) (periplasm)
   H2O + Two disacharide linked murein units, tripeptide crosslinked tripeptide (A2pm->A2pm) (middle of chain) -> Two linked disacharide tripeptide murein units (uncrosslinked, middle of chain)  (periplasm)
   Genes: WP_024989189.1 or WP_024989706.1 or WP_024989997.1 or WP_024990569.1 or WP_024990618.1

11. Murein lytic transglycosylase (murein3p3p) (periplasm)
   Two linked disacharide tripeptide murein units (uncrosslinked, middle of chain) -> 2 N-Acetyl-D-glucosamine(anhydrous)N-Acetylmuramyl-tripeptide  (periplasm)
   Genes: WP_024989050.1 or WP_024989597.1

12. N-Acetyl-D-glucosamine(anhydrous)N-Acetylmuramyl-tripeptide amidase (periplasm)
   N-Acetyl-D-glucosamine(anhydrous)N-Acetylmuramyl-tripeptide + H2O -> L-alanine-D-glutamate-meso-2,6-diaminoheptanedioate + N-Acetyl-D-glucosamine(anhydrous)N-Acetylmuramic acid  (periplasm)
   Genes: WP_024990575.1

13. Murein L,D-endopeptidase (murein5px3p) (periplasm)
   H2O + Two disacharide linked murein units, pentapeptide corsslinked tripeptide (A2pm->A2pm) (middle of chain) -> Two linked disacharide pentapeptide and tripeptide murein units (uncrosslinked, middle of chain)  (periplasm)
   Genes: WP_024989189.1 or WP_024989706.1 or WP_024989997.1 or WP_024990569.1 or WP_024990618.1

14. Murein lytic transglycosylase (murein4p3p) (periplasm)
   Two linked disacharide tetrapeptide and tripeptide murein units (uncrosslinked, middle of chain) -> N-Acetyl-D-glucosamine(anhydrous)N-Acetylmuramyl-tripeptide + N-Acetyl-D-glucosamine(anhydrous)N-Acetylmuramyl-tetrapeptide  (periplasm)
   Genes: WP_024989050.1 or WP_024989597.1

Genes: WP_024990575.1, WP_036889051.1, WP_024990557.1, WP_027452288.1, WP_027452300.1, WP_024989189.1, WP_024989706.1, WP_024989997.1, WP_024990569.1, WP_024990618.1, WP_024989050.1, WP_024989597.1